Cysteine Metabolism in Saccharomyces cerevisiae S288C
Subsystem of Results_151006_Anaerobic_0.25_iMM904_NADcorrected_1127_FTHFLm_Rintala_Anaerobic (tlawrence3/Tasmanian-Devil), a genome-scale metabolic model of Saccharomyces cerevisiae S288C. It holds 4 reactions and 7 genes.
The model file names no subsystems; reactions are grouped by the subsystem or pathway that their identifiers have in BiGG, VMH, KEGG or MetaCyc, so a group may be only a fragment of its pathway.

1. Adenylyl-sulfate kinase (R_ADSK), EC 2.7.1.25
   Adenosine 5 phosphosulfate + ATP => ADP + H + 3 Phosphoadenylyl sulfate  (cytosol)
   Genes: MET14

2. Phosphoadenylyl-sulfate reductase (thioredoxin) (R_PAPSR), EC 1.8.4.8
   3 Phosphoadenylyl sulfate + Reduced_thioredoxin => 2 H + Adenosine 3 5 bisphosphate + Sulfite + Oxidized_thioredoxin  (cytosol)
   Genes: (MET16 and TRX1) or (MET16 and TRX2)

3. 3',5'-bisphosphate nucleotidase (R_BPNT), EC 3.1.3.7, 3.1.3.97
   H2O + Adenosine 3 5 bisphosphate => AMP + Phosphate  (cytosol)
   Genes: MET22

4. Sulfite reductase (NADPH2) (R_SULR), EC 1.8.1.2
   3 H2O + Hydrogen_sulfide + 3 Nicotinamide adenine dinucleotide phosphate <=> 5 H + 3 Nicotinamide adenine dinucleotide phosphate reduced + Sulfite  (cytosol)
   Genes: MET10 or MET5

Genes: MET14, MET22, MET16, TRX1, TRX2, MET10, MET5